# Metabolic pathways - Tenacibaculum polynesiense (part 2 of 4)
KEGG pathway tpoy01100
Organism: Tenacibaculum polynesiense (Prokaryotes > Bacteria > Bacteroidota > Tenacibaculum)
Derived from the reference map by orthology, which does not show that the pathway is active here.
Only part of this genome's gene assignments is listed here.

Glycolysis (Embden-Meyerhof pathway), glucose => pyruvate (module M00001, partly present):
Step 3: D-Fructose 6-phosphate <=> D-Fructose 1,6-bisphosphate. ATP + D-Fructose 6-phosphate <=> ADP + D-Fructose 1,6-bisphosphate (R00756, EC 2.7.1.11). Catalysed by 6-phosphofructokinase 1: pfkA (T19A14A_1247).
Step 4: D-Fructose 1,6-bisphosphate <=> Glycerone phosphate + D-Glyceraldehyde 3-phosphate. Reaction R01068 (fbaA), as in step 7 of module M00003.
Step 5: Glycerone phosphate <=> D-Glyceraldehyde 3-phosphate. Reaction R01015 (tpiA), as in step 6 of module M00003.
Step 6: D-Glyceraldehyde 3-phosphate <=> 3-Phospho-D-glyceroyl phosphate. Reaction R01061 (gapA, gap), as in step 5 of module M00003.
Step 7: 3-Phospho-D-glyceroyl phosphate <=> 3-Phospho-D-glycerate. Reaction R01512 (pgk), as in step 4 of module M00003.
Step 8: 3-Phospho-D-glycerate <=> 2-Phospho-D-glycerate. Reaction R01518 (gpmI), as in step 3 of module M00003.
Step 9: 2-Phospho-D-glycerate <=> Phosphoenolpyruvate. Reaction R00658 (eno), as in step 2 of module M00003.
Step 10: Phosphoenolpyruvate <=> Pyruvate. ATP + Pyruvate <=> ADP + Phosphoenolpyruvate (R00200, EC 2.7.1.40). Catalysed by pyruvate kinase: pyk (T19A14A_0325).

Reductive pentose phosphate cycle (Calvin cycle) (module M00165, partly present):
Step 1: CO2 + D-Ribulose 1,5-bisphosphate <=> 3-Phospho-D-glycerate. Reaction R00024.
Step 2: 3-Phospho-D-glycerate <=> 3-Phospho-D-glyceroyl phosphate. Reaction R01512 (pgk), as in step 4 of module M00003.
Step 3: 3-Phospho-D-glyceroyl phosphate <=> D-Glyceraldehyde 3-phosphate. Reaction R01061 (gapA, gap), as in step 5 of module M00003.
Step 4: D-Glyceraldehyde 3-phosphate <=> Glycerone phosphate. Reaction R01015 (tpiA), as in step 6 of module M00003.
Step 5: D-Glyceraldehyde 3-phosphate + Glycerone phosphate <=> D-Fructose 1,6-bisphosphate. Reaction R01068 (fbaA), as in step 7 of module M00003.
Step 6: D-Fructose 1,6-bisphosphate <=> D-Fructose 6-phosphate. Reaction R00762 (fbp), as in step 8 of module M00003.
Step 7: D-Fructose 6-phosphate + D-Glyceraldehyde 3-phosphate <=> D-Erythrose 4-phosphate + D-Xylulose 5-phosphate. Reaction R01067.
Step 8: D-Erythrose 4-phosphate + Glycerone phosphate <=> Sedoheptulose 1,7-bisphosphate. Sedoheptulose 1,7-bisphosphate <=> Glycerone phosphate + D-Erythrose 4-phosphate (R01829, EC 4.1.2.13). Catalysed by fructose-bisphosphate aldolase, class II: fbaA.
Step 9: From the product of step 7: D-Erythrose 4-phosphate + D-Fructose 6-phosphate <=> Sedoheptulose 7-phosphate + D-Glyceraldehyde 3-phosphate. Sedoheptulose 7-phosphate + D-Glyceraldehyde 3-phosphate <=> D-Erythrose 4-phosphate + D-Fructose 6-phosphate (R08575, EC 2.2.1.2). Catalysed by transaldolase: tal (T19A14A_1098).
Step 10: From the product of step 8: Sedoheptulose 1,7-bisphosphate <=> Sedoheptulose 7-phosphate. Reaction R01845.
Step 11: Sedoheptulose 7-phosphate + D-Glyceraldehyde 3-phosphate <=> D-Ribose 5-phosphate + D-Xylulose 5-phosphate. Reaction R01641.
Step 12: D-Ribose 5-phosphate <=> D-Ribulose 5-phosphate (R01056, EC 5.3.1.6). Catalysed by ribose 5-phosphate isomerase B: ywlF (T19A14A_0097).
Step 13: From the product of step 11: D-Xylulose 5-phosphate <=> D-Ribulose 5-phosphate. Reaction R01529.
Step 14: D-Ribulose 5-phosphate <=> D-Ribulose 1,5-bisphosphate. Reaction R01523.

Valine/isoleucine biosynthesis, pyruvate => valine / 2-oxobutanoate => isoleucine (module M00019, partly present):
Step 1: Pyruvate <=> (S)-2-Acetolactate. Reaction R00226.
Step 2: (S)-2-Acetolactate <=> 3-Hydroxy-3-methyl-2-oxobutanoic acid (R05071, EC 1.1.1.86). Catalysed by ketol-acid reductoisomerase: ilvC.
Step 3: 3-Hydroxy-3-methyl-2-oxobutanoic acid => (R)-2,3-Dihydroxy-3-methylbutanoate. (R)-2,3-Dihydroxy-3-methylbutanoate + NADP+ <=> 3-Hydroxy-3-methyl-2-oxobutanoic acid + NADPH + H+ (R04440, EC 1.1.1.86). Catalysed by ketol-acid reductoisomerase: ilvC.
  Alternative to steps 2-3: (S)-2-Acetolactate => (R)-2,3-Dihydroxy-3-methylbutanoate. (R)-2,3-Dihydroxy-3-methylbutanoate + NADP+ <=> (S)-2-Acetolactate + NADPH + H+ (R04439, EC 1.1.1.86). Catalysed by ketol-acid reductoisomerase: ilvC.
Step 4: (R)-2,3-Dihydroxy-3-methylbutanoate <=> 3-Methyl-2-oxobutanoic acid. (R)-2,3-Dihydroxy-3-methylbutanoate <=> 3-Methyl-2-oxobutanoic acid + H2O (R04441, EC 4.2.1.9). Catalysed by dihydroxy-acid dehydratase: ilvD.
Step 5: 3-Methyl-2-oxobutanoic acid <=> L-Valine. Reaction R01214.
Step 6: New starting compound: 2-Oxobutanoate <=> (S)-2-Aceto-2-hydroxybutanoate. Reaction R08648.
Step 7: (S)-2-Aceto-2-hydroxybutanoate => (R)-3-Hydroxy-3-methyl-2-oxopentanoate. Reaction R05069 (ilvC), as in step 3 of module M00570.
Step 8: (R)-3-Hydroxy-3-methyl-2-oxopentanoate => (R)-2,3-Dihydroxy-3-methylpentanoate. Reaction R05068 (ilvC), as in step 4 of module M00570.
Step 9: (R)-2,3-Dihydroxy-3-methylpentanoate <=> (S)-3-Methyl-2-oxopentanoic acid. Reaction R05070 (ilvD), as in step 5 of module M00570.
Step 10: (S)-3-Methyl-2-oxopentanoic acid <=> L-Isoleucine. Reaction R02199.

Riboflavin biosynthesis, plants and bacteria, GTP => riboflavin/FMN/FAD (module M00125, partly present):
Step 1: GTP <=> 2,5-Diamino-6-(5-phospho-D-ribosylamino)pyrimidin-4(3H)-one. GTP + 4 H2O <=> Formate + 2,5-Diamino-6-(5-phospho-D-ribosylamino)pyrimidin-4(3H)-one + 2 Orthophosphate (R00425, EC 3.5.4.25). Catalysed by 3,4-dihydroxy 2-butanone 4-phosphate synthase / GTP cyclohydrolase II: ribBA (T19A14A_1517).
Step 2: 2,5-Diamino-6-(5-phospho-D-ribosylamino)pyrimidin-4(3H)-one <=> 5-Amino-6-(5'-phosphoribosylamino)uracil. 2,5-Diamino-6-(5-phospho-D-ribosylamino)pyrimidin-4(3H)-one + H2O <=> 5-Amino-6-(5'-phosphoribosylamino)uracil + Ammonia (R03459, EC 3.5.4.26). Catalysed by diaminohydroxyphosphoribosylaminopyrimidine deaminase / 5-amino-6-(5-phosphoribosylamino)uracil reductase: ribD (T19A14A_1949).
Step 3: 5-Amino-6-(5'-phosphoribosylamino)uracil <=> 5-Amino-6-(5'-phospho-D-ribitylamino)uracil. 5-Amino-6-(5'-phospho-D-ribitylamino)uracil + NADP+ <=> 5-Amino-6-(5'-phosphoribosylamino)uracil + NADPH + H+ (R03458, EC 1.1.1.193). Catalysed by diaminohydroxyphosphoribosylaminopyrimidine deaminase / 5-amino-6-(5-phosphoribosylamino)uracil reductase: ribD.
Step 4: 5-Amino-6-(5'-phospho-D-ribitylamino)uracil <=> 5-Amino-6-(1-D-ribitylamino)uracil. Reaction R07280.
Step 5: New starting compound: D-Ribulose 5-phosphate <=> L-3,4-Dihydroxybutan-2-one 4-phosphate. D-Ribulose 5-phosphate <=> L-3,4-Dihydroxybutan-2-one 4-phosphate + Formate (R07281, EC 4.1.99.12). Catalysed by 3,4-dihydroxy 2-butanone 4-phosphate synthase / GTP cyclohydrolase II: ribBA.
Step 6: 5-Amino-6-(1-D-ribitylamino)uracil + L-3,4-Dihydroxybutan-2-one 4-phosphate <=> 6,7-Dimethyl-8-(D-ribityl)lumazine. 5-Amino-6-(1-D-ribitylamino)uracil + L-3,4-Dihydroxybutan-2-one 4-phosphate <=> 6,7-Dimethyl-8-(D-ribityl)lumazine + 2 H2O + Orthophosphate (R04457, EC 2.5.1.78). Catalysed by 6,7-dimethyl-8-ribityllumazine synthase: ribH (T19A14A_1227).
Step 7: 6,7-Dimethyl-8-(D-ribityl)lumazine <=> Riboflavin. 2 6,7-Dimethyl-8-(D-ribityl)lumazine <=> Riboflavin + 5-Amino-6-(1-D-ribitylamino)uracil (R00066, EC 2.5.1.9). Catalysed by riboflavin synthase: ribE (T19A14A_3273).
Step 8: Riboflavin <=> FMN. Reaction R00549.
Step 9: FMN <=> FAD. Reaction R00161.

Lysine biosynthesis, succinyl-DAP pathway, aspartate => lysine (module M00016, partly present):
Step 1: L-Aspartate <=> 4-Phospho-L-aspartate. Reaction R00480.
Step 2: 4-Phospho-L-aspartate <=> L-Aspartate 4-semialdehyde. Reaction R02291 (asd), as in step 2 of module M00527.
Step 3: L-Aspartate 4-semialdehyde <=> (2S,4S)-4-Hydroxy-2,3,4,5-tetrahydrodipicolinate. Reaction R10147.
Step 4: (2S,4S)-4-Hydroxy-2,3,4,5-tetrahydrodipicolinate <=> 2,3,4,5-Tetrahydrodipicolinate. Reaction R04198 (dapB), as in step 4 of module M00527. Alternatively: Reaction R04199 (dapB), as in step 4 of module M00527.
Step 5: 2,3,4,5-Tetrahydrodipicolinate <=> N-Succinyl-2-L-amino-6-oxoheptanedioate. Succinyl-CoA + 2,3,4,5-Tetrahydrodipicolinate + H2O <=> CoA + N-Succinyl-2-L-amino-6-oxoheptanedioate (R04365, EC 2.3.1.117). Catalysed by 2,3,4,5-tetrahydropyridine-2,6-dicarboxylate N-succinyltransferase: dapD (T19A14A_2151).
Step 6: N-Succinyl-2-L-amino-6-oxoheptanedioate <=> N-Succinyl-LL-2,6-diaminoheptanedioate. N-Succinyl-LL-2,6-diaminoheptanedioate + 2-Oxoglutarate <=> N-Succinyl-2-L-amino-6-oxoheptanedioate + L-Glutamate (R04475, EC 2.6.1.17). Catalysed by acetylornithine/N-succinyldiaminopimelate aminotransferase: T19A14A_2179.
Step 7: N-Succinyl-LL-2,6-diaminoheptanedioate <=> LL-2,6-Diaminoheptanedioate. Reaction R02734.
Step 8: LL-2,6-Diaminoheptanedioate <=> meso-2,6-Diaminoheptanedioate. Reaction R02735 (dapF), as in step 6 of module M00527.
Step 9: meso-2,6-Diaminoheptanedioate <=> L-Lysine. Reaction R00451.

NAD biosynthesis, tryptophan => quinolinate => NAD (module M00912, partly present):
Step 1: L-Tryptophan <=> L-Formylkynurenine. L-Tryptophan + Oxygen <=> L-Formylkynurenine (R00678, EC 1.13.11.11). Catalysed by tryptophan 2,3-dioxygenase: T19A14A_3607.
Step 2: L-Formylkynurenine <=> L-Kynurenine. Reaction R01959.
Step 3: L-Kynurenine <=> 3-Hydroxy-L-kynurenine. Reaction R01960.
Step 4: 3-Hydroxy-L-kynurenine <=> 3-Hydroxyanthranilate. 3-Hydroxy-L-kynurenine + H2O <=> 3-Hydroxyanthranilate + L-Alanine (R02668, EC 3.7.1.3). Catalysed by kynureninase: kynU (T19A14A_2745).
Step 5: 3-Hydroxyanthranilate <=> 2-Amino-3-carboxymuconate semialdehyde. 3-Hydroxyanthranilate + Oxygen <=> 2-Amino-3-carboxymuconate semialdehyde (R02665, EC 1.13.11.6). Catalysed by 3-hydroxyanthranilate 3,4-dioxygenase: nbaC (T19A14A_2736).
Step 6: 2-Amino-3-carboxymuconate semialdehyde <=> Quinolinate. Quinolinate + H2O <=> 2-Amino-3-carboxymuconate semialdehyde (R04293). Non-enzymatic.
Step 7: Quinolinate <=> Nicotinate D-ribonucleotide. Nicotinate D-ribonucleotide + Diphosphate + CO2 <=> Quinolinate + 5-Phospho-alpha-D-ribose 1-diphosphate (R03348, EC 2.4.2.19). Catalysed by nicotinate-nucleotide pyrophosphorylase (carboxylating): nadC (T19A14A_1193).
Step 8: Nicotinate D-ribonucleotide <=> Deamino-NAD+. ATP + Nicotinate D-ribonucleotide <=> Diphosphate + Deamino-NAD+ (R03005, EC 2.7.7.18). Catalysed by nicotinate-nucleotide adenylyltransferase: nadD (T19A14A_0496).
Step 9: Deamino-NAD+ <=> NAD+. ATP + Deamino-NAD+ + Ammonia <=> AMP + Diphosphate + NAD+ (R00189, EC 6.3.1.5). Catalysed by NAD+ synthase: T19A14A_0858.

De novo pyrimidine biosynthesis, glutamine (+ PRPP) => UMP (module M00051, partly present):
Step 1: L-Glutamine <=> Carbamoyl phosphate. 2 ATP + L-Glutamine + HCO3- + H2O <=> 2 ADP + Orthophosphate + L-Glutamate + Carbamoyl phosphate (R00575, EC 6.3.5.5). Catalysed by carbamoyl-phosphate synthase large subunit: carB (T19A14A_2559); carbamoyl-phosphate synthase small subunit: carA (T19A14A_1082).
Step 2: Carbamoyl phosphate <=> N-Carbamoyl-L-aspartate. Carbamoyl phosphate + L-Aspartate <=> Orthophosphate + N-Carbamoyl-L-aspartate (R01397, EC 2.1.3.2). Catalysed by aspartate carbamoyltransferase catalytic subunit: pyrB (T19A14A_1783).
Step 3: N-Carbamoyl-L-aspartate <=> (S)-Dihydroorotate. Reaction R01993.
Step 4: (S)-Dihydroorotate <=> Orotate. (S)-Dihydroorotate + Quinone <=> Orotate + Hydroquinone (R01868, EC 1.3.5.2). Catalysed by dihydroorotate dehydrogenase: pyrD (T19A14A_1900).
Step 5: Orotate + 5-Phospho-alpha-D-ribose 1-diphosphate <=> Orotidine 5'-phosphate. Orotidine 5'-phosphate + Diphosphate <=> Orotate + 5-Phospho-alpha-D-ribose 1-diphosphate (R01870, EC 2.4.2.10). Catalysed by orotate phosphoribosyltransferase: pyrE (T19A14A_2718).
Step 6: Orotidine 5'-phosphate <=> UMP. Orotidine 5'-phosphate <=> UMP + CO2 (R00965, EC 4.1.1.23). Catalysed by orotidine-5'-phosphate decarboxylase: pyrF (T19A14A_3052).

Menaquinone biosynthesis, chorismate (+ polyprenyl-PP) => menaquinol (module M00116, partly present):
Step 1: Chorismate <=> Isochorismate. Reaction R01717.
Step 2: Isochorismate <=> 2-Succinyl-5-enolpyruvyl-6-hydroxy-3-cyclohexene-1-carboxylate. Isochorismate + 2-Oxoglutarate <=> 2-Succinyl-5-enolpyruvyl-6-hydroxy-3-cyclohexene-1-carboxylate + CO2 (R08165, EC 2.2.1.9). Catalysed by 2-succinyl-5-enolpyruvyl-6-hydroxy-3-cyclohexene-1-carboxylate synthase: menD (T19A14A_1099).
Step 3: 2-Succinyl-5-enolpyruvyl-6-hydroxy-3-cyclohexene-1-carboxylate <=> (1R,6R)-6-Hydroxy-2-succinylcyclohexa-2,4-diene-1-carboxylate. Reaction R08166.
Step 4: (1R,6R)-6-Hydroxy-2-succinylcyclohexa-2,4-diene-1-carboxylate <=> 2-Succinylbenzoate. 2-Succinylbenzoate + H2O <=> (1R,6R)-6-Hydroxy-2-succinylcyclohexa-2,4-diene-1-carboxylate (R04031, EC 4.2.1.113). Catalysed by o-succinylbenzoate synthase: T19A14A_1261.
Step 5: 2-Succinylbenzoate <=> 2-Succinylbenzoyl-CoA. ATP + 2-Succinylbenzoate + CoA <=> AMP + Diphosphate + 2-Succinylbenzoyl-CoA (R04030, EC 6.2.1.26). Catalysed by o-succinylbenzoate---CoA ligase: T19A14A_1264.
Step 6: 2-Succinylbenzoyl-CoA <=> 1,4-Dihydroxy-2-naphthoyl-CoA. 2-Succinylbenzoyl-CoA <=> 1,4-Dihydroxy-2-naphthoyl-CoA + H2O (R07263, EC 4.1.3.36). Catalysed by naphthoate synthase: menB (T19A14A_1102).
Step 7: 1,4-Dihydroxy-2-naphthoyl-CoA <=> 1,4-Dihydroxy-2-naphthoate. Reaction R07262.
Step 8: 1,4-Dihydroxy-2-naphthoate + all-trans-Polyprenyl diphosphate <=> Demethylmenaquinol. all-trans-Polyprenyl diphosphate + 1,4-Dihydroxy-2-naphthoate <=> Demethylmenaquinol + Diphosphate + CO2 (R10757, EC 2.5.1.74). Catalysed by 1,4-dihydroxy-2-naphthoate polyprenyltransferase: menA (T19A14A_1257).
Step 9: Demethylmenaquinol <=> Menaquinol. Reaction R09736.

Arginine biosynthesis, glutamate => acetylcitrulline => arginine (module M00845, partly present):
Step 1: L-Glutamate <=> N-Acetyl-L-glutamate. Reaction R00259.
Step 2: N-Acetyl-L-glutamate <=> N-Acetyl-L-glutamate 5-phosphate. ATP + N-Acetyl-L-glutamate <=> ADP + N-Acetyl-L-glutamate 5-phosphate (R02649, EC 2.7.2.8). Catalysed by acetylglutamate kinase: argB (T19A14A_2192).
Step 3: N-Acetyl-L-glutamate 5-phosphate <=> N-Acetyl-L-glutamate 5-semialdehyde. N-Acetyl-L-glutamate 5-semialdehyde + Orthophosphate + NADP+ <=> N-Acetyl-L-glutamate 5-phosphate + NADPH + H+ (R03443, EC 1.2.1.38). Catalysed by N-acetyl-gamma-glutamyl-phosphate reductase: argC (T19A14A_2188).
Step 4: N-Acetyl-L-glutamate 5-semialdehyde <=> N-Acetylornithine. N-Acetylornithine + 2-Oxoglutarate <=> N-Acetyl-L-glutamate 5-semialdehyde + L-Glutamate (R02283, EC 2.6.1.11). Catalysed by acetylornithine/N-succinyldiaminopimelate aminotransferase: T19A14A_2179.
Step 5: N-Acetylornithine + Carbamoyl phosphate <=> N-Acetyl-L-citrulline. Reaction R07245.
Step 6: N-Acetyl-L-citrulline <=> L-Citrulline. N-Acetyl-L-citrulline + H2O <=> Acetate + L-Citrulline (R09107, EC 3.5.1.16). Catalysed by acetylornithine deacetylase: T19A14A_2275.
Step 7: L-Citrulline + L-Aspartate <=> N-(L-Arginino)succinate. Reaction R01954.
Step 8: N-(L-Arginino)succinate <=> L-Arginine + Fumarate. N-(L-Arginino)succinate <=> Fumarate + L-Arginine (R01086, EC 4.3.2.1). Catalysed by argininosuccinate lyase: argH (T19A14A_2194).

Shikimate pathway, phosphoenolpyruvate + erythrose-4P => chorismate (module M00022, partly present):
Step 1: Phosphoenolpyruvate + D-Erythrose 4-phosphate <=> 2-Dehydro-3-deoxy-D-arabino-heptonate 7-phosphate. Reaction R01826.
Step 2: 2-Dehydro-3-deoxy-D-arabino-heptonate 7-phosphate <=> 3-Dehydroquinate. Reaction R03083.
Step 3: 3-Dehydroquinate <=> 3-Dehydroshikimate. 3-Dehydroquinate <=> 3-Dehydroshikimate + H2O (R03084, EC 4.2.1.10). Catalysed by 3-dehydroquinate dehydratase II: aroQ (T19A14A_2140).
Step 4: 3-Dehydroshikimate <=> Shikimate. Reaction R02413.
Step 5: Shikimate <=> Shikimate 3-phosphate. ATP + Shikimate <=> ADP + Shikimate 3-phosphate (R02412, EC 2.7.1.71). Catalysed by shikimate kinase: aroK (T19A14A_2088).
Step 6: Shikimate 3-phosphate <=> 5-O-(1-Carboxyvinyl)-3-phosphoshikimate. Phosphoenolpyruvate + Shikimate 3-phosphate <=> Orthophosphate + 5-O-(1-Carboxyvinyl)-3-phosphoshikimate (R03460, EC 2.5.1.19). Catalysed by 3-phosphoshikimate 1-carboxyvinyltransferase: aroA (T19A14A_3220).
Step 7: 5-O-(1-Carboxyvinyl)-3-phosphoshikimate <=> Chorismate. 5-O-(1-Carboxyvinyl)-3-phosphoshikimate <=> Chorismate + Orthophosphate (R01714, EC 4.2.3.5). Catalysed by chorismate synthase: aroC (T19A14A_1382).

Guanine ribonucleotide biosynthesis, IMP => GDP,GTP (module M00050, partly present):
Step 1: IMP <=> Xanthosine 5'-phosphate. IMP + NAD+ + H2O <=> Xanthosine 5'-phosphate + NADH + H+ (R01130, EC 1.1.1.205). Catalysed by IMP dehydrogenase: guaB (T19A14A_2334).
Step 2: Xanthosine 5'-phosphate <=> GMP. ATP + Xanthosine 5'-phosphate + Ammonia <=> AMP + Diphosphate + GMP (R01230, EC 6.3.5.2). Catalysed by GMP synthase (glutamine-hydrolysing): guaA (T19A14A_0829). Alternatively: ATP + Xanthosine 5'-phosphate + L-Glutamine + H2O <=> AMP + Diphosphate + GMP + L-Glutamate (R01231, EC 6.3.5.2). Catalysed by GMP synthase (glutamine-hydrolysing): guaA.
Step 3: GMP <=> GDP. Reaction R00332.
Step 4: GDP <=> GTP. ATP + GDP <=> ADP + GTP (R00330, EC 2.7.4.6). Catalysed by nucleoside-diphosphate kinase: ndk.

Deoxyribonucleotide biosynthesis, ADP/GDP/CDP/UDP => dATP/dGTP/dCTP/dUTP (module M00053, partly present):
Step 1: ADP <=> dADP. Reaction R02017.
Step 2: dADP <=> dATP. ATP + dADP <=> ADP + dATP (R01137, EC 2.7.4.6). Catalysed by nucleoside-diphosphate kinase: ndk.
Step 3: New starting compound: GDP <=> dGDP. Reaction R02019.
Step 4: dGDP <=> dGTP. ATP + dGDP <=> ADP + dGTP (R01857, EC 2.7.4.6). Catalysed by nucleoside-diphosphate kinase: ndk.
Step 5: New starting compound: CDP <=> dCDP. Reaction R02024.
Step 6: dCDP <=> dCTP. ATP + dCDP <=> ADP + dCTP (R02326, EC 2.7.4.6). Catalysed by nucleoside-diphosphate kinase: ndk.
Step 7: New starting compound: UDP <=> dUDP. Reaction R02018.
Step 8: dUDP <=> dUTP. ATP + dUDP <=> ADP + dUTP (R02331, EC 2.7.4.6). Catalysed by nucleoside-diphosphate kinase: ndk.

Methionine degradation (module M00035, partly present):
Step 1: L-Methionine <=> S-Adenosyl-L-methionine. Orthophosphate + Diphosphate + S-Adenosyl-L-methionine <=> ATP + L-Methionine + H2O (R00177, EC 2.5.1.6). Catalysed by S-adenosylmethionine synthetase: metK (T19A14A_0932).
Step 2: S-Adenosyl-L-methionine <=> S-Adenosyl-L-homocysteine. Reaction R04858.
Step 3: S-Adenosyl-L-homocysteine <=> L-Homocysteine. S-Adenosyl-L-homocysteine + H2O <=> Adenosine + L-Homocysteine (R00192, EC 3.13.2.1). Catalysed by adenosylhomocysteinase: ahcY (T19A14A_3480).
Step 4: L-Serine + L-Homocysteine <=> L-Cystathionine. L-Serine + L-Homocysteine <=> L-Cystathionine + H2O (R01290, EC 4.2.1.22). Catalysed by cystathionine beta-synthase: T19A14A_2373, T19A14A_2387.

Histidine degradation, histidine => N-formiminoglutamate => glutamate (module M00045, partly present):
Step 1: L-Histidine <=> Urocanate. L-Histidine <=> Urocanate + Ammonia (R01168, EC 4.3.1.3). Catalysed by histidine ammonia-lyase: hutH (T19A14A_3061).
Step 2: Urocanate <=> 4-Imidazolone-5-propanoate. 4-Imidazolone-5-propanoate <=> Urocanate + H2O (R02914, EC 4.2.1.49). Catalysed by urocanate hydratase: hutU (T19A14A_3060).
Step 3: 4-Imidazolone-5-propanoate <=> N-Formimino-L-glutamate. 4-Imidazolone-5-propanoate + H2O <=> N-Formimino-L-glutamate (R02288, EC 3.5.2.7). Catalysed by imidazolonepropionase: hutI (T19A14A_2579).
Step 4: N-Formimino-L-glutamate <=> N-Formyl-L-glutamate. Reaction R02286.
Step 5: N-Formyl-L-glutamate <=> L-Glutamate. Reaction R00525.

Pantothenate biosynthesis, valine/L-aspartate => pantothenate (module M00119, partly present):
Step 1: L-Valine <=> 3-Methyl-2-oxobutanoic acid. Reaction R01214.
Step 2: 3-Methyl-2-oxobutanoic acid <=> 2-Dehydropantoate. 5,10-Methylenetetrahydrofolate + 3-Methyl-2-oxobutanoic acid + H2O <=> Tetrahydrofolate + 2-Dehydropantoate (R01226, EC 2.1.2.11). Catalysed by 3-methyl-2-oxobutanoate hydroxymethyltransferase: panB (T19A14A_0460).
Step 3: 2-Dehydropantoate <=> (R)-Pantoate. Reaction R02472.
Step 4: New starting compound: L-Aspartate <=> beta-Alanine. L-Aspartate <=> beta-Alanine + CO2 (R00489, EC 4.1.1.11). Catalysed by aspartate 1-decarboxylase: panD (T19A14A_0288).
Step 5: (R)-Pantoate + beta-Alanine <=> Pantothenate. ATP + (R)-Pantoate + beta-Alanine <=> AMP + Diphosphate + Pantothenate (R02473, EC 6.3.2.1). Catalysed by pantoate--beta-alanine ligase: panC (T19A14A_0287).

Threonine biosynthesis, aspartate => homoserine => threonine (module M00018, partly present):
Step 1: L-Aspartate <=> 4-Phospho-L-aspartate. Reaction R00480.
Step 2: 4-Phospho-L-aspartate <=> L-Aspartate 4-semialdehyde. Reaction R02291 (asd), as in step 2 of module M00527.
Step 3: L-Aspartate 4-semialdehyde <=> L-Homoserine. Reaction R01773 or R01775.
Step 4: L-Homoserine <=> O-Phospho-L-homoserine. ATP + L-Homoserine <=> ADP + O-Phospho-L-homoserine (R01771, EC 2.7.1.39). Catalysed by homoserine kinase: thrB (T19A14A_0904).
Step 5: O-Phospho-L-homoserine <=> L-Threonine. O-Phospho-L-homoserine + H2O <=> L-Threonine + Orthophosphate (R01466, EC 4.2.3.1). Catalysed by threonine synthase: thrC (T19A14A_0905).

C4-dicarboxylic acid cycle, phosphoenolpyruvate carboxykinase type (module M00170, partly present):
Step 1: Phosphoenolpyruvate <=> Oxaloacetate. Orthophosphate + Oxaloacetate <=> H2O + Phosphoenolpyruvate + CO2 (R00345, EC 4.1.1.31). Catalysed by phosphoenolpyruvate carboxylase: T19A14A_3260.
Step 2: Oxaloacetate <=> L-Aspartate. L-Aspartate + 2-Oxoglutarate <=> Oxaloacetate + L-Glutamate (R00355, EC 2.6.1.1). Catalysed by aspartate aminotransferase: T19A14A_0390.
Step 3: L-Aspartate <=> Oxaloacetate. Reaction R00355 (T19A14A_0390), as in step 2 of module M00170.
Step 4: Oxaloacetate <=> Phosphoenolpyruvate. Reaction R00341 (pckA), as in step 1 of module M00003.

Isoleucine biosynthesis, pyruvate => 2-oxobutanoate (module M00535, partly present):
Step 1: Pyruvate <=> (R)-2-Methylmalate. Reaction R07399.
Step 2: (R)-2-Methylmalate <=> 2-Methylmaleate. (R)-2-Methylmalate <=> 2-Methylmaleate + H2O (R03896, EC 4.2.1.35). Catalysed by 3-isopropylmalate/(R)-2-methylmalate dehydratase large subunit: leuC; 3-isopropylmalate/(R)-2-methylmalate dehydratase small subunit: leuD.
Step 3: 2-Methylmaleate <=> D-erythro-3-Methylmalate. 2-Methylmaleate + H2O <=> D-erythro-3-Methylmalate (R03898, EC 4.2.1.35). Catalysed by 3-isopropylmalate/(R)-2-methylmalate dehydratase large subunit: leuC; 3-isopropylmalate/(R)-2-methylmalate dehydratase small subunit: leuD.
Step 4: D-erythro-3-Methylmalate <=> 2-Oxobutanoate. 2-Oxobutanoate + CO2 + NADH + H+ <=> D-erythro-3-Methylmalate + NAD+ (R00994, EC 1.1.1.85). Catalysed by 3-isopropylmalate dehydrogenase: leuB.

Glycine cleavage system (module M00621, partly present):
Step 1: Glycine + Lipoylprotein <=> [Protein]-S8-aminomethyldihydrolipoyllysine + CO2. Reaction R03425.
Step 2: [Protein]-S8-aminomethyldihydrolipoyllysine + Tetrahydrofolate <=> Dihydrolipoylprotein + 5,10-Methylenetetrahydrofolate + Ammonia (R04125, EC 2.1.2.10). Catalysed by glycine cleavage system T protein (aminomethyltransferase): gcvT (T19A14A_1924).
Step 3: Dihydrolipoylprotein <=> Lipoylprotein. Dihydrolipoylprotein + NAD+ <=> Lipoylprotein + NADH + H+ (R03815, EC 1.8.1.4). Catalysed by dihydrolipoyl dehydrogenase: lpdA, odhL.
Step 4: From the substrate of step 2: Glycine + Tetrahydrofolate <=> Ammonia + 5,10-Methylenetetrahydrofolate. Glycine + Tetrahydrofolate + NAD+ <=> 5,10-Methylenetetrahydrofolate + Ammonia + CO2 + NADH + H+ (R01221, EC 1.4.1.27). Catalysed by dihydrolipoyl dehydrogenase: lpdA, odhL; glycine cleavage system T protein (aminomethyltransferase): gcvT; glycine cleavage system H protein: gcvH (T19A14A_3569).

Guanine ribonucleotide degradation, GMP => Urate (module M00959, partly present):
Step 1: GMP <=> Guanosine. GMP + H2O <=> Guanosine + Orthophosphate (R01227, EC 3.1.3.5). Catalysed by 5'/3'-nucleotidase: surE (T19A14A_0579).
Step 2: Guanosine <=> Guanine. Guanosine + Orthophosphate <=> Guanine + alpha-D-Ribose 1-phosphate (R02147, EC 2.4.2.1). Catalysed by purine-nucleoside phosphorylase: deoD (T19A14A_0966).
Step 3: Guanine <=> Xanthine. Guanine + H2O <=> Xanthine + Ammonia (R01676, EC 3.5.4.3). Catalysed by guanine deaminase: guaD (T19A14A_2569).
Step 4: Xanthine <=> Urate. Reaction R02103 or R02107.

Galactose degradation, Leloir pathway, galactose => alpha-D-glucose-1P (module M00632, partly present):
Step 1: D-Galactose <=> alpha-D-Galactose. Reaction R10619.
Step 2: alpha-D-Galactose <=> alpha-D-Galactose 1-phosphate. ATP + alpha-D-Galactose <=> ADP + alpha-D-Galactose 1-phosphate (R01092, EC 2.7.1.6). Catalysed by galactokinase: galK (T19A14A_0890).
Step 3: alpha-D-Galactose 1-phosphate + UDP-glucose <=> UDP-alpha-D-galactose + D-Glucose 1-phosphate. Reaction R00955.
Step 4: UDP-alpha-D-galactose <=> UDP-glucose. UDP-glucose <=> UDP-alpha-D-galactose (R00291, EC 5.1.3.2). Catalysed by UDP-glucose 4-epimerase: galE (T19A14A_3324).

Further reactions:
  Acetyl-[acyl-carrier protein] + Malonyl-[acyl-carrier protein] <=> Acetoacetyl-[acp]. Acetyl-[acyl-carrier protein] + Malonyl-[acyl-carrier protein] <=> Acetoacetyl-[acp] + CO2 + Acyl-carrier protein (R04355, EC 2.3.1.179). Catalysed by 3-oxoacyl-[acyl-carrier-protein] synthase II: fabF (T19A14A_0322).
  Butyryl-[acp] + Malonyl-[acyl-carrier protein] <=> 3-Oxohexanoyl-[acp]. Butyryl-[acp] + Malonyl-[acyl-carrier protein] <=> 3-Oxohexanoyl-[acp] + CO2 + Acyl-carrier protein (R04952, EC 2.3.1.179). Catalysed by 3-oxoacyl-[acyl-carrier-protein] synthase II: fabF.
  Hexanoyl-[acp] + Malonyl-[acyl-carrier protein] <=> 3-Oxooctanoyl-[acp]. Hexanoyl-[acp] + Malonyl-[acyl-carrier protein] <=> 3-Oxooctanoyl-[acp] + CO2 + Acyl-carrier protein (R04957, EC 2.3.1.179). Catalysed by 3-oxoacyl-[acyl-carrier-protein] synthase II: fabF.
  Octanoyl-[acp] + Malonyl-[acyl-carrier protein] <=> 3-Oxodecanoyl-[acp]. Octanoyl-[acp] + Malonyl-[acyl-carrier protein] <=> 3-Oxodecanoyl-[acp] + CO2 + Acyl-carrier protein (R04960, EC 2.3.1.179). Catalysed by 3-oxoacyl-[acyl-carrier-protein] synthase II: fabF.
  Decanoyl-[acp] + Malonyl-[acyl-carrier protein] <=> 3-Oxododecanoyl-[acp]. Decanoyl-[acp] + Malonyl-[acyl-carrier protein] <=> 3-Oxododecanoyl-[acp] + CO2 + Acyl-carrier protein (R04963, EC 2.3.1.179). Catalysed by 3-oxoacyl-[acyl-carrier-protein] synthase II: fabF.
  Dodecanoyl-[acyl-carrier protein] + Malonyl-[acyl-carrier protein] <=> 3-Oxotetradecanoyl-[acp]. Dodecanoyl-[acyl-carrier protein] + Malonyl-[acyl-carrier protein] <=> 3-Oxotetradecanoyl-[acp] + CO2 + Acyl-carrier protein (R04726, EC 2.3.1.179). Catalysed by 3-oxoacyl-[acyl-carrier-protein] synthase II: fabF.
  Tetradecanoyl-[acp] + Malonyl-[acyl-carrier protein] <=> 3-Oxohexadecanoyl-[acp]. Tetradecanoyl-[acp] + Malonyl-[acyl-carrier protein] <=> 3-Oxohexadecanoyl-[acp] + CO2 + Acyl-carrier protein (R04968, EC 2.3.1.179). Catalysed by 3-oxoacyl-[acyl-carrier-protein] synthase II: fabF.
  Acetyl-CoA <=> Malonyl-CoA. ATP + Acetyl-CoA + HCO3- <=> ADP + Orthophosphate + Malonyl-CoA (R00742, EC 6.4.1.2). Catalysed by acetyl-CoA carboxylase, biotin carboxylase subunit: accC (T19A14A_3279); acetyl-CoA carboxylase carboxyl transferase subunit beta: accD (T19A14A_0864); acetyl-CoA carboxylase biotin carboxyl carrier protein: accB (T19A14A_3278).
  3-Oxopropanoate <=> 3-Hydroxypropanoate. 3-Hydroxypropanoate + NADP+ <=> 3-Oxopropanoate + NADPH + H+ (R09289, EC 1.1.1.-). Catalysed by 3-hydroxy acid dehydrogenase / malonic semialdehyde reductase: ydfG (T19A14A_0131).
  3-Hydroxypropionyl-CoA <=> Propenoyl-CoA. 3-Hydroxypropionyl-CoA <=> Propenoyl-CoA + H2O (R03045, EC 4.2.1.17). Catalysed by enoyl-CoA hydratase: echA.
